A KEGG organism pathway
Organism: Neisseria macacae (Prokaryotes > Bacteria > Betaproteobacteria > Neisseria)
The steps and any description are KEGG's general ones. This genome's genes are matched to them by orthology.
Only part of this genome's gene assignments is listed here.

Reaction sequence 1
(1) ADP => dADP. dADP + Thioredoxin disulfide + H2O <=> Thioredoxin + ADP (R02017, EC 1.17.4.1). Catalysed by ribonucleoside-diphosphate reductase alpha chain: nrdA (MON40_06480); ribonucleoside-diphosphate reductase beta chain: nrdB (MON40_06490).
(2) dADP <=> dATP. ATP + dADP <=> ADP + dATP (R01137, EC 2.7.4.6). Catalysed by nucleoside-diphosphate kinase: ndk (MON40_07095).
(3) New starting compound: GDP => dGDP. dGDP + Thioredoxin disulfide + H2O <=> GDP + Thioredoxin (R02019, EC 1.17.4.1). Catalysed by ribonucleoside-diphosphate reductase alpha chain: nrdA; ribonucleoside-diphosphate reductase beta chain: nrdB.
(4) dGDP <=> dGTP. ATP + dGDP <=> ADP + dGTP (R01857, EC 2.7.4.6). Catalysed by nucleoside-diphosphate kinase: ndk.
(5) New starting compound: CDP => dCDP. dCDP + Thioredoxin disulfide + H2O <=> Thioredoxin + CDP (R02024, EC 1.17.4.1). Catalysed by ribonucleoside-diphosphate reductase alpha chain: nrdA; ribonucleoside-diphosphate reductase beta chain: nrdB.
(6) dCDP <=> dCTP. ATP + dCDP <=> ADP + dCTP (R02326, EC 2.7.4.6). Catalysed by nucleoside-diphosphate kinase: ndk.
(7) New starting compound: UDP <=> dUDP. dUDP + Thioredoxin disulfide + H2O <=> Thioredoxin + UDP (R02018, EC 1.17.4.1). Catalysed by ribonucleoside-diphosphate reductase alpha chain: nrdA; ribonucleoside-diphosphate reductase beta chain: nrdB.
(8) dUDP <=> dUTP. ATP + dUDP <=> ADP + dUTP (R02331, EC 2.7.4.6). Catalysed by nucleoside-diphosphate kinase: ndk.

Reaction sequence 2
(1) UDP <=> dUDP. Reaction R02018 (nrdA, nrdB), as in step 7 of reaction sequence 1.
(2) dUDP <=> dUTP. Reaction R02331 (ndk), as in step 8 of reaction sequence 1.
(3) dUTP => dUMP. dUTP + H2O <=> dUMP + Diphosphate (R02100, EC 3.6.1.23). Catalysed by dUTP diphosphatase: dut (MON40_04395).
(4) dUMP => dTMP. dUMP + 5,10-Methylenetetrahydrofolate <=> Dihydrofolate + dTMP (R02101, EC 2.1.1.45). Catalysed by thymidylate synthase: MON40_10605.
(5) dTMP => dTDP. ATP + dTMP <=> ADP + dTDP (R02094, EC 2.7.4.9). Catalysed by dTMP kinase: tmk (MON40_06140).
(6) dTDP <=> dTTP. ATP + dTDP <=> ADP + dTTP (R02093, EC 2.7.4.6). Catalysed by nucleoside-diphosphate kinase: ndk.

Reaction sequence 3
(1) IMP => Xanthosine 5'-phosphate. IMP + NAD+ + H2O <=> Xanthosine 5'-phosphate + NADH + H+ (R01130, EC 1.1.1.205). Catalysed by IMP dehydrogenase: guaB (MON40_06300).
(2) Xanthosine 5'-phosphate => GMP. ATP + Xanthosine 5'-phosphate + Ammonia <=> AMP + Diphosphate + GMP (R01230, EC 6.3.5.2). Catalysed by GMP synthase (glutamine-hydrolysing): guaA (MON40_08990), MON40_10550. Alternatively: ATP + Xanthosine 5'-phosphate + L-Glutamine + H2O <=> AMP + Diphosphate + GMP + L-Glutamate (R01231, EC 6.3.5.2). Catalysed by GMP synthase (glutamine-hydrolysing): guaA, MON40_10550.
(3) GMP <=> GDP. ATP + GMP <=> ADP + GDP (R00332, EC 2.7.4.8). Catalysed by guanylate kinase: gmk (MON40_02735).
(4) GDP <=> GTP. ATP + GDP <=> ADP + GTP (R00330, EC 2.7.4.6). Catalysed by nucleoside-diphosphate kinase: ndk.

Reaction sequence 4
(1) UMP <=> UDP. ATP + UMP <=> ADP + UDP (R00158, EC 2.7.4.22). Catalysed by uridylate kinase: pyrH (MON40_12110).
(2) UDP <=> UTP. ATP + UDP <=> ADP + UTP (R00156, EC 2.7.4.6). Catalysed by nucleoside-diphosphate kinase: ndk.
(3) UTP => CTP. ATP + UTP + Ammonia <=> ADP + Orthophosphate + CTP (R00571, EC 6.3.4.2). Catalysed by CTP synthase: MON40_03025. Alternatively: ATP + UTP + L-Glutamine + H2O <=> ADP + Orthophosphate + CTP + L-Glutamate (R00573, EC 6.3.4.2). Catalysed by CTP synthase: MON40_03025.
(4) CTP <=> CDP. ATP + CDP <=> ADP + CTP (R00570, EC 2.7.4.6). Catalysed by nucleoside-diphosphate kinase: ndk.

Reaction sequence 5
(1) IMP => N6-(1,2-Dicarboxyethyl)-AMP. GTP + IMP + L-Aspartate <=> GDP + Orthophosphate + N6-(1,2-Dicarboxyethyl)-AMP (R01135, EC 6.3.4.4). Catalysed by adenylosuccinate synthase: MON40_09475.
(2) N6-(1,2-Dicarboxyethyl)-AMP => AMP. N6-(1,2-Dicarboxyethyl)-AMP <=> Fumarate + AMP (R01083, EC 4.3.2.2). Catalysed by adenylosuccinate lyase: purB (MON40_00205).
(3) AMP <=> ADP. ATP + AMP <=> 2 ADP (R00127, EC 2.7.4.3). Catalysed by adenylate kinase: adk (MON40_10120).
(4) ADP <=> ATP. ATP + NDP <=> ADP + Nucleoside triphosphate (R00331, EC 2.7.4.6). Catalysed by nucleoside-diphosphate kinase: ndk.

Reaction sequence 6 (genes listed for only part of it)
(1) AMP => IMP. Reaction R00181.
(2) IMP => Inosine. IMP + H2O <=> Inosine + Orthophosphate (R01126, EC 3.1.3.5). Catalysed by 5'/3'-nucleotidase: surE (MON40_03965).
(3) From the substrate of step 1: AMP => Adenosine. AMP + H2O <=> Adenosine + Orthophosphate (R00183, EC 3.1.3.5). Catalysed by 5'/3'-nucleotidase: surE.
(4) Adenosine => Inosine. Adenosine + H2O <=> Inosine + Ammonia (R01560, EC 3.5.4.4). Catalysed by purine-nucleoside/S-methyl-5'-thioadenosine phosphorylase / adenosine deaminase: pgeF (MON40_05130).
(5) Inosine <=> Hypoxanthine. Inosine + Orthophosphate <=> Hypoxanthine + alpha-D-Ribose 1-phosphate (R01863, EC 2.4.2.1). Catalysed by purine-nucleoside/S-methyl-5'-thioadenosine phosphorylase / adenosine deaminase: pgeF.
(6) Hypoxanthine => Xanthine. Reaction R01768 or R01769.
(7) Xanthine => Urate. Reaction R02103 or R02107.

Reaction sequence 7 (genes listed for only part of it)
(1) GMP => Guanosine. GMP + H2O <=> Guanosine + Orthophosphate (R01227, EC 3.1.3.5). Catalysed by 5'/3'-nucleotidase: surE.
(2) Guanosine <=> Guanine. Guanosine + Orthophosphate <=> Guanine + alpha-D-Ribose 1-phosphate (R02147, EC 2.4.2.1). Catalysed by purine-nucleoside/S-methyl-5'-thioadenosine phosphorylase / adenosine deaminase: pgeF.
(3) Guanine => Xanthine. Reaction R01676.
(4) Xanthine => Urate. Reaction R02103 or R02107.

Further reactions
* Adenine <=> AMP. AMP + Diphosphate <=> Adenine + 5-Phospho-alpha-D-ribose 1-diphosphate (R00190, EC 2.4.2.7). Catalysed by adenine phosphoribosyltransferase: MON40_10740.
* Adenine => Hypoxanthine. Adenine + H2O <=> Hypoxanthine + Ammonia (R01244, EC 3.5.4.2). Catalysed by adenine deaminase: MON40_08365.
* Hypoxanthine => IMP. IMP + Diphosphate <=> Hypoxanthine + 5-Phospho-alpha-D-ribose 1-diphosphate (R01132, EC 2.4.2.8). Catalysed by hypoxanthine phosphoribosyltransferase: MON40_00535.
* dGTP => Deoxyguanosine. dGTP + H2O <=> Deoxyguanosine + Triphosphate (R01856, EC 3.1.5.1). Catalysed by dGTPase: MON40_01990.
* dGMP => Deoxyguanosine. dGMP + H2O <=> Deoxyguanosine + Orthophosphate (R01968, EC 3.1.3.5). Catalysed by 5'/3'-nucleotidase: surE.
* Guanine => GMP. GMP + Diphosphate <=> Guanine + 5-Phospho-alpha-D-ribose 1-diphosphate (R01229, EC 2.4.2.8). Catalysed by hypoxanthine phosphoribosyltransferase: MON40_00535.
* dGMP <=> dGDP. ATP + dGMP <=> ADP + dGDP (R02090, EC 2.7.4.8). Catalysed by guanylate kinase: gmk.
* Uracil => UMP. UMP + Diphosphate <=> Uracil + 5-Phospho-alpha-D-ribose 1-diphosphate (R00966, EC 2.4.2.9). Catalysed by uracil phosphoribosyltransferase: upp (MON40_04845).
* UMP => Uridine. UMP + H2O <=> Uridine + Orthophosphate (R00963, EC 3.1.3.5). Catalysed by 5'/3'-nucleotidase: surE.
* CMP => Cytidine. CMP + H2O <=> Cytidine + Orthophosphate (R00511, EC 3.1.3.5). Catalysed by 5'/3'-nucleotidase: surE.
* CMP <=> CDP. ATP + CMP <=> ADP + CDP (R00512, EC 2.7.4.25). Catalysed by CMP/dCMP kinase: cmk (MON40_07115).
* dUMP => dUDP. ATP + dUMP <=> ADP + dUDP (R02098, EC 2.7.4.9). Catalysed by dTMP kinase: tmk.
* dUMP => Deoxyuridine. dUMP + H2O <=> Deoxyuridine + Orthophosphate (R02102, EC 3.1.3.5). Catalysed by 5'/3'-nucleotidase: surE.
* dCMP => Deoxycytidine. dCMP + H2O <=> Deoxycytidine + Orthophosphate (R01664, EC 3.1.3.5). Catalysed by 5'/3'-nucleotidase: surE.
* dCMP <=> dCDP. ATP + dCMP <=> ADP + dCDP (R01665, EC 2.7.4.25). Catalysed by CMP/dCMP kinase: cmk.
* dCTP => dUTP. dCTP + H2O <=> dUTP + Ammonia (R02325, EC 3.5.4.13). Catalysed by dCTP deaminase: dcd (MON40_02880).
* dTMP => Thymidine. dTMP + H2O <=> Thymidine + Orthophosphate (R01569, EC 3.1.3.5). Catalysed by 5'/3'-nucleotidase: surE.
* dTTP => dTMP. dTTP + H2O <=> dTMP + Diphosphate (R11323, EC 3.6.1.-). Catalysed by nucleoside triphosphate pyrophosphatase: MON40_09870.
* Adenosine <=> Adenine. Adenosine + Orthophosphate <=> Adenine + alpha-D-Ribose 1-phosphate (R01561, EC 2.4.2.1). Catalysed by purine-nucleoside/S-methyl-5'-thioadenosine phosphorylase / adenosine deaminase: pgeF.
* Xanthine => Xanthosine 5'-phosphate. Xanthosine 5'-phosphate + Diphosphate <=> Xanthine + 5-Phospho-alpha-D-ribose 1-diphosphate (R02142, EC 2.4.2.8). Catalysed by hypoxanthine phosphoribosyltransferase: MON40_00535.
* Xanthosine 5'-phosphate => Xanthosine. Xanthosine 5'-phosphate + H2O <=> Xanthosine + Orthophosphate (R02719, EC 3.1.3.5). Catalysed by 5'/3'-nucleotidase: surE.
* ATP => dATP. ATP + Formate <=> dATP + CO2 + H2O (R11634, EC 1.1.98.6). Catalysed by ribonucleoside-triphosphate reductase (formate): nrdD (MON40_07870).
* GTP => dGTP. GTP + Formate <=> dGTP + CO2 + H2O (R11633, EC 1.1.98.6). Catalysed by ribonucleoside-triphosphate reductase (formate): nrdD.
* UTP => UMP. UTP + H2O <=> UMP + Diphosphate (R00662, EC 3.6.1.-). Catalysed by nucleoside triphosphate pyrophosphatase: MON40_09870.
* UTP => dUTP. UTP + Formate <=> dUTP + CO2 + H2O (R11635, EC 1.1.98.6). Catalysed by ribonucleoside-triphosphate reductase (formate): nrdD.
* CTP => CMP. CTP + H2O <=> CMP + Diphosphate (R00515, EC 3.6.1.-). Catalysed by nucleoside triphosphate pyrophosphatase: MON40_09870.
* CTP => dCTP. CTP + Formate <=> dCTP + CO2 + H2O (R11636, EC 1.1.98.6). Catalysed by ribonucleoside-triphosphate reductase (formate): nrdD.
* XTP => Xanthosine 5'-phosphate. XTP + H2O <=> Xanthosine 5'-phosphate + Diphosphate (R02720, EC 3.6.1.66). Catalysed by XTP/dITP diphosphohydrolase: rdgB (MON40_06755).
* dIDP <=> dITP. ATP + dIDP <=> ADP + dITP (R03530, EC 2.7.4.6). Catalysed by nucleoside-diphosphate kinase: ndk.
* dITP => 2'-Deoxyinosine 5'-phosphate. dITP + H2O <=> 2'-Deoxyinosine 5'-phosphate + Diphosphate (R03531, EC 3.6.1.66). Catalysed by XTP/dITP diphosphohydrolase: rdgB.
* 2'-Deoxyinosine 5'-phosphate => Deoxyinosine. 2'-Deoxyinosine 5'-phosphate + H2O <=> Deoxyinosine + Orthophosphate (R12958, EC 3.1.3.5). Catalysed by 5'/3'-nucleotidase: surE.
* IDP <=> ITP. ATP + IDP <=> ADP + ITP (R00722, EC 2.7.4.6). Catalysed by nucleoside-diphosphate kinase: ndk.
* dAMP <=> dADP. ATP + dAMP <=> ADP + dADP (R01547, EC 2.7.4.3). Catalysed by adenylate kinase: adk.
* dAMP => Deoxyadenosine. dAMP + H2O <=> Deoxyadenosine + Orthophosphate (R02088, EC 3.1.3.5). Catalysed by 5'/3'-nucleotidase: surE.

Name of this pathway: Nucleotide metabolism - Neisseria macacae
KEGG pathway nmb01232
Class: Pathway map

Modules complete in this genome
* Adenine ribonucleotide biosynthesis, IMP => ADP,ATP (M00049)
* Guanine ribonucleotide biosynthesis, IMP => GDP,GTP (M00050)
* Pyrimidine ribonucleotide biosynthesis, UMP => UDP/UTP,CDP/CTP (M00052)
* Deoxyribonucleotide biosynthesis, ADP/GDP/CDP/UDP => dATP/dGTP/dCTP/dUTP (M00053)
* Pyrimidine deoxyribonucleotide biosynthesis, UDP => dTTP (M00938)
